KBase model GCF_000017265.1: Reactions with no subsystem (part 2 of 2)
Organism: Phenylobacterium zucineum HLK1
191 reactions and 262 genes.

- NADPH + H+ + 12-methyl-3-oxo-tetra-decanoyl-ACP ⇌ NADP + 12-methyl-3-hydroxy-tetra-decanoyl-ACP in the cytosol. 12-methyl-3-oxo-tetra-decanoyl-ACP:NADP+ oxidoreductase (EC 1.1.1.0), encoded by PHZ_RS14335 and PHZ_RS15615 and PHZ_RS09000 and PHZ_RS17385 and PHZ_RS01565 and PHZ_RS16980 and PHZ_RS06400 and PHZ_RS05235 and PHZ_RS08925 and PHZ_RS08585 and PHZ_RS04815 and PHZ_RS10170 and PHZ_RS14125 and PHZ_RS12325 and PHZ_RS06175 and PHZ_RS19980 and PHZ_RS11015.
- 12-methyl-3-hydroxy-tetra-decanoyl-ACP → H2O + 12-methyl-trans-tetra-dec-2-enoyl-ACP in the cytosol. 12-methyl-3-hydroxy-tetra-decanoyl-ACP hydro-lyase (EC 4.2.1.0), no gene assigned.
- NADH + H+ + 12-methyl-trans-tetra-dec-2-enoyl-ACP → NAD + 12-methyl-tetra-decanoyl-ACP in the cytosol. 12-methyl-trans-tetra-dec-2-enoyl-ACP:NAD+ oxidoreductase (A-specific) (EC 1.3.1.0), encoded by PHZ_RS00145.
- Malonyl-acyl-carrierprotein- + 12-methyl-tetra-decanoyl-ACP → CO2 + ACP + 14-methyl-3-oxo-hexa-decanoyl-ACP in the cytosol. 12-methyl-tetra-decanoyl-ACP:malonyl-[acyl-carrier-protein] C-acyltransferase (decarboxylating) (EC 2.3.1.0), encoded by PHZ_RS07530 and PHZ_RS08595 and PHZ_RS09165.
- NADPH + H+ + 14-methyl-3-oxo-hexa-decanoyl-ACP ⇌ NADP + 14-methyl-3-hydroxy-hexa-decanoyl-ACP in the cytosol. 14-methyl-3-oxo-hexa-decanoyl-ACP:NADP+ oxidoreductase (EC 1.1.1.0), encoded by PHZ_RS14335 and PHZ_RS15615 and PHZ_RS09000 and PHZ_RS01565 and PHZ_RS17385 and PHZ_RS16980 and PHZ_RS06400 and PHZ_RS05235 and PHZ_RS08925 and PHZ_RS08585 and PHZ_RS04815 and PHZ_RS10170 and PHZ_RS14125 and PHZ_RS12325 and PHZ_RS06175 and PHZ_RS19980 and PHZ_RS11015.
- 14-methyl-3-hydroxy-hexa-decanoyl-ACP → H2O + 14-methyl-trans-hexa-dec-2-enoyl-ACP in the cytosol. 14-methyl-3-hydroxy-hexa-decanoyl-ACP hydro-lyase (EC 4.2.1.0), no gene assigned.
- NADH + H+ + 14-methyl-trans-hexa-dec-2-enoyl-ACP → NAD + 14-methyl-hexa-decanoyl-ACP in the cytosol. 14-methyl-trans-hexa-dec-2-enoyl-ACP:NAD+ oxidoreductase (A-specific) (EC 1.3.1.0), encoded by PHZ_RS00145.
- Citrate ⇌ Isocitrate in the cytosol. citrate hydroxymutase (EC 4.2.1.3), encoded by PHZ_RS00760.
- NAD + (S,S)-2,3-Butanediol ⇌ NADH + H+ + (S)-Acetoin in the cytosol. (S,S)-Butane-2,3-diol:NAD+ oxidoreductase, encoded by PHZ_RS08575.
- → DNA replication in the cytosol. DNA replication, encoded by PHZ_RS12740 and PHZ_RS08850 and PHZ_RS21225 and PHZ_RS07675 and PHZ_RS14260 and PHZ_RS03140 and PHZ_RS07255 and PHZ_RS18110 and PHZ_RS11990 and PHZ_RS18435 and PHZ_RS08645 and PHZ_RS09325 and PHZ_RS19170 and PHZ_RS18980 and PHZ_RS10800 and PHZ_RS10795 and PHZ_RS02015 and PHZ_RS12780 and PHZ_RS19435 and PHZ_RS18655 and PHZ_RS07645 and PHZ_RS10270 and PHZ_RS09805 and PHZ_RS11985.
- H2O + gly-asp-L ⇌ Glycine + L-Aspartate in the cytosol. aminopeptidase (EC 3.4.13.18), encoded by (PHZ_RS05875 and PHZ_RS02145) or (PHZ_RS02835 and PHZ_RS09405) or PHZ_RS14865 or PHZ_RS15710 or PHZ_RS01965 or PHZ_RS15710.
- H2O + Gly-Phe ⇌ Glycine + L-Phenylalanine in the cytosol. Gly-Phe aminopeptidase (EC 3.4.11.2), encoded by (PHZ_RS02145 and PHZ_RS05875) or (PHZ_RS09405 and PHZ_RS02835) or PHZ_RS14865 or PHZ_RS15710 or PHZ_RS01965 or PHZ_RS15710.
- H2O + L-alanylglycine ⇌ Glycine + L-Alanine in the cytosol. aminopeptidase (EC 3.4.13.18), encoded by (PHZ_RS05875 and PHZ_RS02145) or (PHZ_RS09405 and PHZ_RS02835) or PHZ_RS14865 or PHZ_RS15710 or PHZ_RS01965 or PHZ_RS15710.
- H2O + Gly-Tyr ⇌ Glycine + L-Tyrosine in the cytosol. Gly-Try aminopeptidase (EC 3.4.11.2), encoded by (PHZ_RS05875 and PHZ_RS02145) or (PHZ_RS09405 and PHZ_RS02835) or PHZ_RS14865 or PHZ_RS15710 or PHZ_RS01965 or PHZ_RS15710.
- H2O + Gly-Gln ⇌ Glycine + L-Glutamine in the cytosol. aminopeptidase (EC 3.4.13.18), encoded by (PHZ_RS02145 and PHZ_RS05875) or (PHZ_RS09405 and PHZ_RS02835) or PHZ_RS14865 or PHZ_RS15710 or PHZ_RS01965 or PHZ_RS15710.
- H2O + Gly-Cys ⇌ Glycine + L-Cysteine in the cytosol. Gly-Cys aminopeptidase (EC 3.4.11.2), encoded by (PHZ_RS02145 and PHZ_RS05875) or (PHZ_RS02835 and PHZ_RS09405) or PHZ_RS14865 or PHZ_RS15710 or PHZ_RS01965 or PHZ_RS15710.
- H2O + gly-glu-L ⇌ L-Glutamate + Glycine in the cytosol. methionyl aminopeptidase, encoded by (PHZ_RS05875 and PHZ_RS02145) or (PHZ_RS02835 and PHZ_RS09405) or PHZ_RS14865 or PHZ_RS15710 or PHZ_RS01965 or PHZ_RS15710.
- ATP + L-Glutamate + 10-Formyltetrahydrofolate → ADP + Phosphate + H+ + 10-Formyl-THF-L-glutamate in the cytosol. 10-Formyltetrahydrofolate:L-glutamate ligase (ADP-forming) (EC 6.3.2.12, 6.3.2.17), encoded by PHZ_RS01075.
- H2O + ala-L-glu-L ⇌ L-Glutamate + L-Alanine in the cytosol. methionyl aminopeptidase, encoded by (PHZ_RS05875 and PHZ_RS02145) or (PHZ_RS02835 and PHZ_RS09405) or PHZ_RS14865 or PHZ_RS15710 or PHZ_RS01965 or PHZ_RS15710.
- 2-Oxoglutarate + 4-Hydroxy-L-glutamate ⇌ L-Glutamate + 4-Hydroxy-2-oxoglutarate in the cytosol. 4-Hydroxy-L-glutamate:2-oxoglutarate aminotransferase (EC 2.6.1.23), encoded by PHZ_RS00665 and PHZ_RS09080 and PHZ_RS17380 and PHZ_RS17270 and PHZ_RS12680.
- L-Glutamate + H+ + L-3-Cyanoalanine → H2O + CO2 + gamma-Glutamyl-3-aminopropiononitrile in the cytosol. gamma-glutamyltranspeptidase family protein (EC 2.3.2.2), encoded by PHZ_RS02405 and PHZ_RS02830.
- H2O + ala-L-Thr-L ⇌ L-Alanine + L-Threonine in the cytosol. methionyl aminopeptidase, encoded by (PHZ_RS05875 and PHZ_RS02145) or (PHZ_RS02835 and PHZ_RS09405) or PHZ_RS14865 or PHZ_RS15710 or PHZ_RS01965 or PHZ_RS15710.
- H2O + Ala-Gln ⇌ L-Alanine + L-Glutamine in the cytosol. aminopeptidase (EC 3.4.13.18), encoded by (PHZ_RS02145 and PHZ_RS05875) or (PHZ_RS09405 and PHZ_RS02835) or PHZ_RS14865 or PHZ_RS15710 or PHZ_RS01965 or PHZ_RS15710.
- H2O + ala-L-asp-L ⇌ L-Alanine + L-Aspartate in the cytosol. aminopeptidase (EC 3.4.13.18), encoded by (PHZ_RS05875 and PHZ_RS02145) or (PHZ_RS09405 and PHZ_RS02835) or PHZ_RS14865 or PHZ_RS15710 or PHZ_RS01965 or PHZ_RS15710.
- H2O + Ala-His ⇌ L-Alanine + L-Histidine in the cytosol. aminopeptidase (EC 3.4.13.18), encoded by (PHZ_RS05875 and PHZ_RS02145) or (PHZ_RS02835 and PHZ_RS09405) or PHZ_RS14865 or PHZ_RS15710 or PHZ_RS01965 or PHZ_RS15710.
- H2O + H+ + met-L-ala-L ⇌ L-Alanine + L-Methionine in the cytosol. methionyl aminopeptidase, encoded by (PHZ_RS05875 and PHZ_RS02145) or (PHZ_RS02835 and PHZ_RS09405) or PHZ_RS14865 or PHZ_RS15710 or PHZ_RS01965 or PHZ_RS15710.
- H2O + Gly-Met ⇌ Glycine + L-Methionine in the cytosol. aminopeptidase (EC 3.4.13.18), encoded by (PHZ_RS02145 and PHZ_RS05875) or (PHZ_RS02835 and PHZ_RS09405) or PHZ_RS14865 or PHZ_RS15710 or PHZ_RS01965 or PHZ_RS15710.
- H2O + Gly-Leu ⇌ Glycine + L-Leucine in the cytosol. Gly-Leu aminopeptidase (EC 3.4.11.2), encoded by (PHZ_RS02145 and PHZ_RS05875) or (PHZ_RS09405 and PHZ_RS02835) or PHZ_RS14865 or PHZ_RS15710 or PHZ_RS01965 or PHZ_RS15710.
- H2O + gly-asn-L ⇌ Glycine + L-Asparagine in the cytosol. methionyl aminopeptidase, encoded by (PHZ_RS02145 and PHZ_RS05875) or (PHZ_RS09405 and PHZ_RS02835) or PHZ_RS14865 or PHZ_RS15710 or PHZ_RS01965 or PHZ_RS15710.
- O2 + L-Phenylalanine + Tetrahydrobiopterin → L-Tyrosine + 4a-Hydroxytetrahydrobiopterin in the cytosol. L-phenylalanine,tetrahydrobiopterin:oxygen oxidoreductase(4-hydroxylating) (EC 1.14.16.1), encoded by PHZ_RS07745.
- 4a-Hydroxytetrahydrobiopterin ⇌ H2O + Dihydrobiopterin in the cytosol. 4a-hydroxytetrahydrobiopterin hydro-lyase (EC 4.2.1.96), encoded by PHZ_RS00425.
- NAD + TTP ⇌ NADP + H+ + dTDP in the cytosol. NAD kinase (dTTP) (EC 2.7.1.23), encoded by PHZ_RS06520.
- H2O + gly-pro-L → Glycine + L-Proline in the cytosol. methionyl aminopeptidase, encoded by (PHZ_RS02145 and PHZ_RS05875) or (PHZ_RS02835 and PHZ_RS09405) or PHZ_RS14865 or PHZ_RS15710 or PHZ_RS01965 or PHZ_RS15710.
- O2 + 2 2-Methylbutyryl-CoA → 2 H2O + 2 Tiglyl-CoA in the cytosol. (S)-2-methylbutanoyl-CoA:oxygen 2,3-oxidoreductase (EC 1.3.99.2), encoded by (PHZ_RS06475 and PHZ_RS06620 and PHZ_RS10565 and PHZ_RS16755 and PHZ_RS13840 and PHZ_RS17235 and PHZ_RS02120 and PHZ_RS04870) or (PHZ_RS14050 and PHZ_RS17995 and PHZ_RS18265 and PHZ_RS13085 and PHZ_RS13970 and PHZ_RS17580 and PHZ_RS14850 and PHZ_RS14140).
- ATP + CoA + fa4 → PPi + AMP + fa4coa in the cytosol. FACOAL150(anteiso) (EC 6.2.1.3), encoded by PHZ_RS13900 and PHZ_RS03990 and PHZ_RS16965 and PHZ_RS06225 and PHZ_RS13945 and PHZ_RS11250 and PHZ_RS10495 and PHZ_RS11660 and PHZ_RS03070 and PHZ_RS06385 and PHZ_RS07410 and PHZ_RS18260 and PHZ_RS14135 and PHZ_RS11330 and PHZ_RS13910 and PHZ_RS03225 and PHZ_RS13935 and PHZ_RS09580 and PHZ_RS14005 and PHZ_RS15060.
- CO2 + Acetyl-CoA + H+ + Reducedferredoxin ⇌ CoA + Pyruvate + Oxidizedferredoxin in the cytosol. pyruvate ferredoxin oxidoreductase (EC 1.2.7.1), encoded by PHZ_RS20295.
- TPP + ALCTT ⇌ Pyruvate + 2-Hydroxyethyl-ThPP in the cytosol. 2-Acetolactate pyruvate-lyase (carboxylating) (EC 2.2.1.6), encoded by PHZ_RS04745 and PHZ_RS04775.
- 2-Oxobutyrate + 2-Hydroxyethyl-ThPP ⇌ TPP + 2-Aceto-2-hydroxybutanoate in the cytosol. (S)-2-Aceto-2-hydroxybutanoate pyruvate-lyase (carboxylating) (EC 2.2.1.6), encoded by PHZ_RS04745 and PHZ_RS04775.
- ATP + H2CO3 + AIR → ADP + Phosphate + H+ + 5'-Phosphoribosyl-4-carboxy-5-aminoimidazole in the cytosol. NCAIR synthetase and NCAIR mutase, encoded by PHZ_RS18200 and PHZ_RS18205.
- NADH + H+ + 14-methyl-trans-pentadec-2-enoyl-ACP → NAD + 14-methyl-pentadecanoyl-ACP in the cytosol. 14-methyl-trans-pentadec-2-enoyl-ACP:NAD+ oxidoreductase (A-specific) (EC 1.3.1.0), encoded by PHZ_RS00145.
- H2O + AIR ⇌ 0.5 O2 + Phosphate + H+ + Glycolaldehyde + Toxopyrimidine in the cytosol. 4-amino-5-hydroxymethyl-2-methylpyrimidine synthetase, encoded by PHZ_RS16150.
- Acetyl-CoA + Carboxybiotin-carboxyl-carrier protein → Malonyl-CoA + Holo-[carboxylase] in the cytosol. Acetyl-CoA:carbon-dioxide ligase (ADP-forming) (EC 6.4.1.2), encoded by PHZ_RS04065 and PHZ_RS01070.
- NADH + H+ + 10-methyl-trans-undec-2-enoyl-ACP → NAD + 10-methyl-undecanoyl-ACP in the cytosol. 10-methyl-trans-undec-2-enoyl-ACP:NAD+ oxidoreductase (A-specific) (EC 1.3.1.0), encoded by PHZ_RS00145.
- Malonyl-acyl-carrierprotein- + 10-methyl-undecanoyl-ACP → CO2 + ACP + 12-methyl-3-oxo-tridecanoyl-ACP in the cytosol. 10-methyl-undecanoyl-ACP:malonyl-[acyl-carrier-protein] C-acyltransferase (decarboxylating) (EC 2.3.1.0), encoded by PHZ_RS07530 and PHZ_RS08595 and PHZ_RS09165.
- NADPH + H+ + 12-methyl-3-oxo-tridecanoyl-ACP ⇌ NADP + 12-methyl-3-hydroxy-tridecanoyl-ACP in the cytosol. 12-methyl-3-oxo-tridecanoyl-ACP:NADP+ oxidoreductase (EC 1.1.1.0), encoded by PHZ_RS14335 and PHZ_RS15615 and PHZ_RS09000 and PHZ_RS17385 and PHZ_RS16980 and PHZ_RS01565 and PHZ_RS06400 and PHZ_RS08925 and PHZ_RS05235 and PHZ_RS08585 and PHZ_RS11015 and PHZ_RS04815 and PHZ_RS14125 and PHZ_RS12325 and PHZ_RS06175 and PHZ_RS19980 and PHZ_RS10170.
- NADH + H+ + 6-methyl-trans-hept-2-enoyl-ACP → NAD + 6-methyl-heptanoyl-ACP in the cytosol. 6-methyl-trans-hept-2-enoyl-ACP:NAD+ oxidoreductase (A-specific) (EC 1.3.1.0), encoded by PHZ_RS00145.
- Malonyl-acyl-carrierprotein- + 6-methyl-heptanoyl-ACP → CO2 + ACP + 8-methyl-3-oxo-nonanoyl-ACP in the cytosol. 6-methyl-heptanoyl-ACP:malonyl-[acyl-carrier-protein] C-acyltransferase (decarboxylating) (EC 2.3.1.0), encoded by PHZ_RS07530 and PHZ_RS08595 and PHZ_RS09165.
- NADPH + H+ + 8-methyl-3-oxo-nonanoyl-ACP ⇌ NADP + 8-methyl-3-hydroxy-nonanoyl-ACP in the cytosol. 8-methyl-3-oxo-nonanoyl-ACP:NADP+ oxidoreductase (EC 1.1.1.0), encoded by PHZ_RS14335 and PHZ_RS15615 and PHZ_RS09000 and PHZ_RS17385 and PHZ_RS16980 and PHZ_RS01565 and PHZ_RS06400 and PHZ_RS08925 and PHZ_RS05235 and PHZ_RS08585 and PHZ_RS11015 and PHZ_RS04815 and PHZ_RS14125 and PHZ_RS12325 and PHZ_RS06175 and PHZ_RS19980 and PHZ_RS10170.
- H+ + dATP + GMP ⇌ GDP + dADP in the cytosol. guanylate kinase (GMP:dATP), encoded by PHZ_RS08610.
- → RNA transcription in the cytosol. RNA transcription, encoded by PHZ_RS06930 and PHZ_RS00605 and PHZ_RS06755 and PHZ_RS15945 and PHZ_RS02135 and PHZ_RS17330 and PHZ_RS14255 and PHZ_RS06750 and PHZ_RS10295 and PHZ_RS19030 and PHZ_RS15930.
- O2 + 4 H+ + 4 Cytochrome c2+ ⇌ 2 H2O + 4 Cytochrome c3+ in the cytosol. Ferrocytochrome-c:oxygen oxidoreductase (EC 1.7.2.1, 1.9.3.1), encoded by (PHZ_RS02930 and PHZ_RS08740 and PHZ_RS08745) or PHZ_RS15585 or (PHZ_RS08735 and PHZ_RS17605 and PHZ_RS02935) or PHZ_RS15590 or PHZ_RS15595 or PHZ_RS15600 or (PHZ_RS08735 and PHZ_RS02955).
- H2O + NAD + Aminoacetaldehyde → NADH + Glycine + 2 H+ in the cytosol. aldehyde dehydrogenase (aminoacetaldehyde, NAD), encoded by PHZ_RS15785.
- H2O + Ala-Leu → L-Alanine + L-Leucine in the cytosol. aminopeptidase (EC 3.4.13.18), encoded by (PHZ_RS02145 and PHZ_RS05875) or (PHZ_RS02835 and PHZ_RS09405) or PHZ_RS14865 or PHZ_RS15710 or PHZ_RS01965 or PHZ_RS15710.
- ATP + CoA + fa12 → PPi + AMP + fa12coa in the cytosol. FACOAL170(anteiso) (EC 6.2.1.3), encoded by PHZ_RS13900 and PHZ_RS03990 and PHZ_RS16965 and PHZ_RS11250 and PHZ_RS18260 and PHZ_RS13945 and PHZ_RS07410 and PHZ_RS06385 and PHZ_RS03070 and PHZ_RS11660 and PHZ_RS10495 and PHZ_RS06225 and PHZ_RS13935 and PHZ_RS11330 and PHZ_RS13910 and PHZ_RS14135 and PHZ_RS03225 and PHZ_RS14005 and PHZ_RS09580 and PHZ_RS15060.
- O2 + 2-Octaprenyl-6-methoxyphenol → H2O + 2-Octaprenyl-6-methoxy-1,4-benzoquinone in the cytosol. 2-octaprenyl-6-methoxyphenol hydroxylase, encoded by PHZ_RS00125.
- → Protein biosynthesis in the cytosol. Protein biosynthesis, encoded by PHZ_RS00600 and PHZ_RS09795 and PHZ_RS08510 and PHZ_RS06845 and PHZ_RS18190 and PHZ_RS16520 and PHZ_RS02060 and PHZ_RS06825 and PHZ_RS16505 and PHZ_RS10775 and PHZ_RS17520 and PHZ_RS18990 and PHZ_RS09125 and PHZ_RS06830 and PHZ_RS17755 and PHZ_RS06850 and PHZ_RS16515 and PHZ_RS19425 and PHZ_RS06870 and PHZ_RS06805 and PHZ_RS06740 and PHZ_RS06840 and PHZ_RS17305 and PHZ_RS18975 and PHZ_RS06875 and PHZ_RS06880 and PHZ_RS16050 and PHZ_RS08515 and PHZ_RS03935 and PHZ_RS06810 and PHZ_RS09715 and PHZ_RS06865 and PHZ_RS21240 and PHZ_RS07285 and PHZ_RS07290 and PHZ_RS07225 and PHZ_RS06835 and PHZ_RS06900 and PHZ_RS06920 and PHZ_RS10115 and PHZ_RS01825 and PHZ_RS06885 and PHZ_RS05435 and PHZ_RS07505 and PHZ_RS02290 and PHZ_RS09120 and PHZ_RS06815 and PHZ_RS06675 and PHZ_RS19125 and PHZ_RS16510 and PHZ_RS17170 and PHZ_RS06735 and PHZ_RS06745 and PHZ_RS01420 and PHZ_RS02270 and PHZ_RS06785 and PHZ_RS07300 and PHZ_RS06895 and PHZ_RS06925 and PHZ_RS06890 and PHZ_RS07510 and PHZ_RS07405 and PHZ_RS02140 and PHZ_RS06855 and PHZ_RS06935 and PHZ_RS09635 and PHZ_RS06905 and PHZ_RS00625 and PHZ_RS06820 and PHZ_RS06860 and PHZ_RS01425 and PHZ_RS06780 and PHZ_RS08520 and PHZ_RS10225 and PHZ_RS12580 and PHZ_RS05400.
- H2O + Adenosine 3-5-bisphosphate → Phosphate + AMP in the cytosol. Adenosine 3',5'-bisphosphate 3'-phosphohydrolase (EC 3.1.3.7), encoded by PHZ_RS01615.
- NADH + H+ + (2E)-Decenoyl-CoA → NAD + Decanoyl-CoA in the cytosol. acyl-CoA dehydrogenase (decanoyl-CoA), encoded by PHZ_RS06475 and PHZ_RS06620 and PHZ_RS10565 and PHZ_RS16755 and PHZ_RS13840 and PHZ_RS17235 and PHZ_RS02120 and PHZ_RS04870.
- ATP + D-Fructose ⇌ ADP + H+ + D-fructose-6-phosphate in the cytosol. ATP:D-fructose 6-phosphotransferase (EC 2.7.1.1, 2.7.1.4), encoded by PHZ_RS00210.
- D-mannose-6-phosphate ⇌ D-fructose-6-phosphate in the cytosol. D-mannose-6-phosphate aldose-ketose-isomerase (EC 5.3.1.8), encoded by PHZ_RS14630.
- D-glucose-6-phosphate ⇌ D-fructose-6-phosphate in the cytosol. D-glucose-6-phosphate aldose-ketose-isomerase (EC 5.3.1.9), encoded by PHZ_RS01820.
- ALCTT ⇌ 2-Oxo-3-hydroxyisovalerate in the cytosol. 2-Acetolactate methylmutase (EC 5.4.99.3), encoded by PHZ_RS04220.
- hexadecanoyl-acp + Malonyl-acyl-carrierprotein- → CO2 + ACP + 3-Oxooctodecanoyl-ACP in the cytosol. 3-Oxooctodecanoyl-ACP:malonyl-[acyl-carrier-protein] C-acyltransferase (decarboxylating) (EC 2.3.1.0), encoded by PHZ_RS07530 and PHZ_RS08595 and PHZ_RS09165.
- NADPH + H+ + 3-Oxooctodecanoyl-ACP ⇌ NADP + 3-Hydroxyoctodecanoyl-ACP in the cytosol. 3-Hydroxyoctodecanoyl-ACP:NADP+ oxidoreductase (EC 1.1.1.0), encoded by PHZ_RS14335 and PHZ_RS15615 and PHZ_RS09000 and PHZ_RS01565 and PHZ_RS16980 and PHZ_RS17385 and PHZ_RS06400 and PHZ_RS08925 and PHZ_RS11015 and PHZ_RS08585 and PHZ_RS05235 and PHZ_RS04815 and PHZ_RS14125 and PHZ_RS12325 and PHZ_RS06175 and PHZ_RS19980 and PHZ_RS10170.
- H2O + 5-Hydroxyisourate → CO2 + H+ + (R)-Allantoin in the cytosol. rxn04132, no gene assigned.
- ATP + CoA + fa1 → PPi + AMP + fa1coa in the cytosol. FACOAL140(ISO) (EC 6.2.1.3), encoded by PHZ_RS13900 and PHZ_RS03990 and PHZ_RS16965 and PHZ_RS06225 and PHZ_RS13945 and PHZ_RS07410 and PHZ_RS10495 and PHZ_RS11660 and PHZ_RS18260 and PHZ_RS11250 and PHZ_RS06385 and PHZ_RS03070 and PHZ_RS14135 and PHZ_RS11330 and PHZ_RS13910 and PHZ_RS03225 and PHZ_RS13935 and PHZ_RS09580 and PHZ_RS14005 and PHZ_RS15060.
- H2O + alpha-Methyl-D-glucoside ⇌ D-Glucose + Methanol in the cytosol. beta-glucosidase (methyl-alpha-D-glucoside) (EC 3.2.1.21), encoded by PHZ_RS16260.
- H2O + beta-Methylglucoside ⇌ D-Glucose + Methanol in the cytosol. beta-glucosidase (EC 3.2.1.21), encoded by PHZ_RS16260.
- Quinol + 2 NO ⇌ H2O + Chinone + Nitrous oxide in the cytosol. Nitrous-oxide:(acceptor) oxidoreductase (NO-forming) (EC 1.7.99.7), encoded by PHZ_RS03340.
- NADH + H+ + 4-methyl-trans-pent-2-enoyl-ACP → NAD + 4-methyl-pentanoyl-ACP in the cytosol. 4-methyl-trans-pent-2-enoyl-ACP:NAD+ oxidoreductase (A-specific) (EC 1.3.1.0), encoded by PHZ_RS00145.
- Malonyl-acyl-carrierprotein- + 4-methyl-pentanoyl-ACP → CO2 + ACP + 6-methyl-3-oxo-heptanoyl-ACP in the cytosol. 4-methyl-pentanoyl-ACP:malonyl-[acyl-carrier-protein] C-acyltransferase (decarboxylating) (EC 2.3.1.0), encoded by PHZ_RS07530 and PHZ_RS08595 and PHZ_RS09165.
- NADPH + H+ + 6-methyl-3-oxo-heptanoyl-ACP ⇌ NADP + 6-methyl-3-hydroxy-heptanoyl-ACP in the cytosol. 6-methyl-3-oxo-heptanoyl-ACP:NADP+ oxidoreductase (EC 1.1.1.0), encoded by PHZ_RS14335 and PHZ_RS15615 and PHZ_RS09000 and PHZ_RS17385 and PHZ_RS01565 and PHZ_RS16980 and PHZ_RS06400 and PHZ_RS08925 and PHZ_RS05235 and PHZ_RS08585 and PHZ_RS04815 and PHZ_RS10170 and PHZ_RS14125 and PHZ_RS12325 and PHZ_RS06175 and PHZ_RS19980 and PHZ_RS11015.
- NADH + H+ + 12-methyl-trans-tridec-2-enoyl-ACP → NAD + 12-methyl-tridecanoyl-ACP in the cytosol. 12-methyl-trans-tridec-2-enoyl-ACP:NAD+ oxidoreductase (A-specific) (EC 1.3.1.0), encoded by PHZ_RS00145.
- Malonyl-acyl-carrierprotein- + 12-methyl-tridecanoyl-ACP → CO2 + ACP + 14-methyl-3-oxo-pentadecanoyl-ACP in the cytosol. 12-methyl-tridecanoyl-ACP:malonyl-[acyl-carrier-protein] C-acyltransferase (decarboxylating) (EC 2.3.1.0), encoded by PHZ_RS07530 and PHZ_RS08595 and PHZ_RS09165.
- NADPH + H+ + 14-methyl-3-oxo-pentadecanoyl-ACP ⇌ NADP + 14-methyl-3-hydroxy-pentadecanoyl-ACP in the cytosol. 14-methyl-3-oxo-pentadecanoyl-ACP:NADP+ oxidoreductase (EC 1.1.1.0), encoded by PHZ_RS14335 and PHZ_RS15615 and PHZ_RS09000 and PHZ_RS01565 and PHZ_RS16980 and PHZ_RS17385 and PHZ_RS06400 and PHZ_RS05235 and PHZ_RS11015 and PHZ_RS08585 and PHZ_RS08925 and PHZ_RS04815 and PHZ_RS14125 and PHZ_RS12325 and PHZ_RS06175 and PHZ_RS19980 and PHZ_RS10170.
- H2O + Glycerone-phosphate → Phosphate + Glycerone in the cytosol. Glycerone phosphate phosphohydrolase (alkaline optimum) (EC 3.1.3.1, 3.1.3.2), encoded by PHZ_RS21480 and PHZ_RS20690 and PHZ_RS02655 and PHZ_RS21445 and PHZ_RS21500 and PHZ_RS21705 and PHZ_RS21630 and PHZ_RS01300 and PHZ_RS10535 and PHZ_RS05735 and PHZ_RS21835 and PHZ_RS01995 and PHZ_RS21825 and PHZ_RS06605 and PHZ_RS21730 and PHZ_RS21660 and PHZ_RS05505 and PHZ_RS09985 and PHZ_RS21865 and PHZ_RS21545 and PHZ_RS21840 and PHZ_RS21575 and PHZ_RS07130.
- H+ + Glycerol-3-phosphate + Palmitoyl-CoA → CoA + 1-hexadecanoyl-sn-glycerol 3-phosphate in the cytosol. glycerol-3-phosphate: acyl-coa acyltransferase (16:0) (EC 2.3.1.15), encoded by PHZ_RS07265 and PHZ_RS09170.
- Palmitoyl-CoA + 1-hexadecanoyl-sn-glycerol 3-phosphate → CoA + 1,2-dihexadecanoyl-sn-glycerol 3-phosphate in the cytosol. palmitoyl-1-acylglycerol-3-phosphate O-acyltransferase (EC 2.3.1.51), encoded by PHZ_RS20605 and PHZ_RS03385.
- ATP + CoA + fa11 → PPi + AMP + fa11coa in the cytosol. FACOAL170(ISO) (EC 6.2.1.3), encoded by PHZ_RS13900 and PHZ_RS03990 and PHZ_RS16965 and PHZ_RS06225 and PHZ_RS13945 and PHZ_RS11250 and PHZ_RS10495 and PHZ_RS11660 and PHZ_RS03070 and PHZ_RS06385 and PHZ_RS18260 and PHZ_RS07410 and PHZ_RS14135 and PHZ_RS11330 and PHZ_RS13910 and PHZ_RS03225 and PHZ_RS13935 and PHZ_RS09580 and PHZ_RS14005 and PHZ_RS15060.
- ATP + CoA + fa3 → PPi + AMP + fa3coa in the cytosol. FACOAL150(ISO) (EC 6.2.1.3), encoded by PHZ_RS13900 and PHZ_RS03990 and PHZ_RS11250 and PHZ_RS18260 and PHZ_RS13945 and PHZ_RS07410 and PHZ_RS06385 and PHZ_RS11660 and PHZ_RS03070 and PHZ_RS16965 and PHZ_RS10495 and PHZ_RS06225 and PHZ_RS11330 and PHZ_RS13910 and PHZ_RS14135 and PHZ_RS03225 and PHZ_RS13935 and PHZ_RS09580 and PHZ_RS14005 and PHZ_RS15060.
- NAD + Dihydrolipoamide ⇌ NADH + H+ + Lipoamide in the cytosol. Dihydrolipoamide:NAD+ oxidoreductase (EC 1.8.1.4), encoded by PHZ_RS18465 or PHZ_RS09585.
- NADH + H+ + 8-methyl-trans-non-2-enoyl-ACP → NAD + 8-methyl-nonanoyl-ACP in the cytosol. 8-methyl-trans-non-2-enoyl-ACP:NAD+ oxidoreductase (A-specific) (EC 1.3.1.0), encoded by PHZ_RS00145.
- Malonyl-acyl-carrierprotein- + 8-methyl-nonanoyl-ACP → CO2 + ACP + 10-methyl-3-oxo-undecanoyl-ACP in the cytosol. 8-methyl-nonanoyl-ACP:malonyl-[acyl-carrier-protein] C-acyltransferase (decarboxylating) (EC 2.3.1.0), encoded by PHZ_RS07530 and PHZ_RS08595 and PHZ_RS09165.
- NADPH + H+ + 10-methyl-3-oxo-undecanoyl-ACP ⇌ NADP + 10-methyl-3-hydroxy-undecanoyl-ACP in the cytosol. 10-methyl-3-oxo-undecanoyl-ACP:NADP+ oxidoreductase (EC 1.1.1.0), encoded by PHZ_RS14335 and PHZ_RS15615 and PHZ_RS09000 and PHZ_RS17385 and PHZ_RS01565 and PHZ_RS16980 and PHZ_RS06400 and PHZ_RS08925 and PHZ_RS05235 and PHZ_RS08585 and PHZ_RS04815 and PHZ_RS10170 and PHZ_RS14125 and PHZ_RS12325 and PHZ_RS06175 and PHZ_RS19980 and PHZ_RS11015.
- NADH + H+ + (2E)-Dodecenoyl-CoA → NAD + Lauroyl-CoA in the cytosol. acyl-CoA dehydrogenase (dodecanoyl-CoA), encoded by PHZ_RS06475 and PHZ_RS06620 and PHZ_RS10565 and PHZ_RS16755 and PHZ_RS17235 and PHZ_RS13840 and PHZ_RS02120 and PHZ_RS04870.
- H2O + 5-Hydroxyisourate → CO2 + H+ + Allantoin in the cytosol. rxn04133, no gene assigned.
- H2O + NG,NG-Dimethyl-L-arginine → Citrulline + (CH3)2NH in the cytosol. Nomega,Nomega'-dimethyl-L-arginine dimethylamidohydrolase (EC 3.5.3.18), encoded by PHZ_RS17255.
- NADP + Protein dithiol ⇌ NADPH + H+ + Protein disulfide in the cytosol. protein-dithiol:NADP+ oxidoreductase (EC 1.8.1.8), encoded by PHZ_RS01810.
- H2O + Cystathionine → NH3 + Pyruvate + Homocysteine in the cytosol. Cystathionine L-homocysteine-lyase (deaminating) (EC 4.4.1.8), encoded by PHZ_RS08995 and PHZ_RS08050.
- NADH + H+ + trans-Octodec-2-enoyl-ACP → NAD + Octodecanoyl-ACP in the cytosol. trans-Octodec-2-enoyl-ACP:NAD+ oxidoreductase (A-specific) (EC 1.3.1.0), encoded by PHZ_RS00145.
- O2 + 2 Isobutyryl-CoA → 2 H2O + 2 Methacrylyl-CoA in the cytosol. 2-Methylpropanoyl-CoA:oxygen 2,3-oxidoreductase (EC 1.3.99.2), encoded by PHZ_RS14050 and PHZ_RS17995 and PHZ_RS18265 and PHZ_RS13085 and PHZ_RS13970 and PHZ_RS17580 and PHZ_RS14850 and PHZ_RS14140.
- 2-Oxoglutarate + H+ + Isochorismate → CO2 + Pyruvate + SHCHC in the cytosol. menaquinone biosynthesis protein-related (EC 2.5.1.64, 4.1.1.71, 4.1.3.-), no gene assigned.
- NAD + 4-Hydroxy-benzylalcohol → NADH + H+ + p-Hydroxybenzaldehyde in the cytosol. 4-hydroxy-benzyl-alcohol dehydrogenase, no gene assigned.
- Isopentenyldiphosphate + all-trans-Heptaprenyl diphosphate → PPi + H+ + Farnesylfarnesylgeraniol in the cytosol. rxn12008 (EC 2.5.1.-), no gene assigned.
- 2 Phosphatidylglycerol dioctadecanoyl → Glycerol + Stearoylcardiolipin (B. subtilis) in the cytosol. stearoyl-cardiolipin synthase, no gene assigned.
- H2O + trdox + Peptide-L-methionine ⇌ trdrd + Peptide-L-methionine (R)-S-oxide in the cytosol. peptide-methionine:thioredoxin-disulfide S-oxidoreductase (EC 1.8.4.12), encoded by PHZ_RS07050 and PHZ_RS09110.
- H2O2 + trdrd → 2 H2O + trdox in the cytosol. hydrogen peroxide reductase (thioredoxin) (EC 1.11.1.-), encoded by PHZ_RS19730 and PHZ_RS19940 and PHZ_RS00385 and PHZ_RS10020.
- H+ + 5-Methylthioadenosine + L-Homoserine → H2O + S-Adenosyl-L-methionine in the cytosol. S-Adenosyl-L-methionine hydrolase (EC 3.3.1.2), no gene assigned.
- S-Adenosyl-L-methionine + Putrescine → CO2 + 5-Methylthioadenosine + Spermidine in the cytosol. Spermidine synthase, no gene assigned.